One subsystem of SRR9205875.asm1 (Gibbons-Lab/2021_microbiome_course_data), a genome-scale metabolic model of an organism or community that the file does not name: 20 reactions and 7 genes.
The model file names no subsystems; reactions are grouped by the subsystem or pathway that their identifiers have in BiGG, VMH, KEGG or MetaCyc, so a group may be only a fragment of its pathway.

1. DATP:cytidine 5'-phosphotransferase, EC 2.7.1.48
   Cytidine + DATP -> CMP + DADP + H+  (cytosol)
   Genes: k141_1270_43

2. DATP:uridine 5'-phosphotransferase, EC 2.7.1.48
   DATP + Uridine -> DADP + H+ + UMP  (cytosol)
   Genes: k141_1270_43

3. DCMP deaminase, EC 3.5.4.12
   DCMP + H2O + H+ -> DUMP + Ammonium  (cytosol)
   Genes: k141_1085_10

4. DGTP:cytidine 5'-phosphotransferase, EC 2.7.1.48
   Cytidine + DGTP -> CMP + DGDP + H+  (cytosol)
   Genes: k141_1270_43

5. DGTP:uridine 5'-phosphotransferase, EC 2.7.1.48
   DGTP + Uridine -> DGDP + H+ + UMP  (cytosol)
   Genes: k141_1270_43

6. Dihydropyrimidinase, EC 3.5.2.2
   5,6-dihydrouracil + H2O -> N-Carbamoyl-beta-alanine + H+  (cytosol)
   Genes: k141_1455_84

7. Beta-ureidopropionase, EC 3.5.1.6
   N-Carbamoyl-beta-alanine + H2O + 2 H+ -> Beta-Alanine + CO2 + Ammonium  (cytosol)
   Genes: k141_515_12

8. DTTP:cytidine 5'-phosphotransferase, EC 2.7.1.48
   Cytidine + DTTP -> CMP + DTDP + H+  (cytosol)
   Genes: k141_1270_43

9. DTTP:uridine 5'-phosphotransferase, EC 2.7.1.48
   DTTP + Uridine -> DTDP + H+ + UMP  (cytosol)
   Genes: k141_1270_43

10. RNTR3_2
   CTP + Reduced FMN -> DCTP + FMN C17H19N4O9P + H2O  (cytosol)
   Genes: k141_404_152

11. DCTP:cytidine 5'-phosphotransferase, EC 2.7.1.48
   Cytidine + DCTP -> CMP + DCDP + H+  (cytosol)
   Genes: k141_1270_43

12. DCTP:uridine 5'-phosphotransferase, EC 2.7.1.48
   DCTP + Uridine -> DCDP + H+ + UMP  (cytosol)
   Genes: k141_1270_43

13. RNTR4_2
   Reduced FMN + UTP -> DUTP + FMN C17H19N4O9P + H2O  (cytosol)
   Genes: k141_404_152

14. DUTP:cytidine 5'-phosphotransferase, EC 2.7.1.48
   Cytidine + DUTP <-> CMP + DUDP + H+  (cytosol)
   Genes: k141_1270_43

15. DUTP:uridine 5'-phosphotransferase, EC 2.7.1.48
   DUTP + Uridine -> DUDP + H+ + UMP  (cytosol)
   Genes: k141_1270_43

16. UTP:cytidine 5'-phosphotransferase, EC 2.7.1.48
   Cytidine + UTP -> CMP + H+ + UDP  (cytosol)
   Genes: k141_1270_43

17. UTP:uridine 5'-phosphotransferase, EC 2.7.1.48
   Uridine + UTP -> H+ + UDP + UMP  (cytosol)
   Genes: k141_1270_43

18. ITP:cytidine 5'-phosphotransferase, EC 2.7.1.48
   Cytidine + ITP -> CMP + H+ + IDP  (cytosol)
   Genes: k141_1270_43 or k141_1455_35

19. Pyruvate kinase(5), EC 2.7.1.40
   H+ + IDP + Phosphoenolpyruvate -> ITP + Pyruvate  (cytosol)
   Genes: k141_1236_40

20. Uridine kinase (ITP:Uridine), EC 2.7.1.48
   ITP + Uridine -> H+ + IDP + UMP  (cytosol)
   Genes: k141_1270_43 or k141_1455_35

Subsystem: Pyrimidine metabolism